# Biosynthesis of secondary metabolites - Gluconobacter frateurii (part 1 of 2)
KEGG pathway gfa01110
Organism: Gluconobacter frateurii (Prokaryotes > Bacteria > Alphaproteobacteria > Gluconobacter)
Genes are placed on KEGG's reference pathway by orthology. The organism may not use every step.
Class: Pathway map

## Valine/isoleucine biosynthesis, pyruvate => valine / 2-oxobutanoate => isoleucine (module M00019, complete in this genome)
Step 1: Pyruvate <=> (S)-2-Acetolactate. (S)-2-Acetolactate + CO2 <=> 2 Pyruvate (R00226, EC 2.2.1.6). Catalysed by acetolactate synthase I/II/III large subunit: ilvB (MKW11_05840); acetolactate synthase I/III small subunit: ilvN (MKW11_05845).
Step 2: (S)-2-Acetolactate <=> 3-Hydroxy-3-methyl-2-oxobutanoic acid (R05071, EC 1.1.1.86). Catalysed by ketol-acid reductoisomerase: ilvC (MKW11_05850).
Step 3: 3-Hydroxy-3-methyl-2-oxobutanoic acid <=> (R)-2,3-Dihydroxy-3-methylbutanoate. (R)-2,3-Dihydroxy-3-methylbutanoate + NADP+ <=> 3-Hydroxy-3-methyl-2-oxobutanoic acid + NADPH + H+ (R04440, EC 1.1.1.86). Catalysed by ketol-acid reductoisomerase: ilvC.
- Alternative to steps 2-3: (S)-2-Acetolactate => (R)-2,3-Dihydroxy-3-methylbutanoate. (R)-2,3-Dihydroxy-3-methylbutanoate + NADP+ <=> (S)-2-Acetolactate + NADPH + H+ (R04439, EC 1.1.1.86). Catalysed by ketol-acid reductoisomerase: ilvC.
Step 4: (R)-2,3-Dihydroxy-3-methylbutanoate <=> 3-Methyl-2-oxobutanoic acid. (R)-2,3-Dihydroxy-3-methylbutanoate <=> 3-Methyl-2-oxobutanoic acid + H2O (R04441, EC 4.2.1.9). Catalysed by dihydroxy-acid dehydratase: ilvD (MKW11_15195).
Step 5: 3-Methyl-2-oxobutanoic acid <=> L-Valine. L-Valine + 2-Oxoglutarate <=> 3-Methyl-2-oxobutanoic acid + L-Glutamate (R01214, EC 2.6.1.42). Catalysed by branched-chain amino acid aminotransferase: MKW11_02420.
Step 6: New starting compound: 2-Oxobutanoate <=> (S)-2-Aceto-2-hydroxybutanoate. Pyruvate + 2-Oxobutanoate <=> (S)-2-Aceto-2-hydroxybutanoate + CO2 (R08648, EC 2.2.1.6). Catalysed by acetolactate synthase I/II/III large subunit: ilvB; acetolactate synthase I/III small subunit: ilvN.
Step 7: (S)-2-Aceto-2-hydroxybutanoate <=> (R)-3-Hydroxy-3-methyl-2-oxopentanoate (R05069, EC 1.1.1.86). Catalysed by ketol-acid reductoisomerase: ilvC.
Step 8: (R)-3-Hydroxy-3-methyl-2-oxopentanoate <=> (R)-2,3-Dihydroxy-3-methylpentanoate. (R)-2,3-Dihydroxy-3-methylpentanoate + NADP+ <=> (R)-3-Hydroxy-3-methyl-2-oxopentanoate + NADPH + H+ (R05068, EC 1.1.1.86). Catalysed by ketol-acid reductoisomerase: ilvC.
Step 9: (R)-2,3-Dihydroxy-3-methylpentanoate <=> (S)-3-Methyl-2-oxopentanoic acid. (R)-2,3-Dihydroxy-3-methylpentanoate <=> (S)-3-Methyl-2-oxopentanoic acid + H2O (R05070, EC 4.2.1.9). Catalysed by dihydroxy-acid dehydratase: ilvD.
Step 10: (S)-3-Methyl-2-oxopentanoic acid <=> L-Isoleucine. L-Isoleucine + 2-Oxoglutarate <=> (S)-3-Methyl-2-oxopentanoic acid + L-Glutamate (R02199, EC 2.6.1.42). Catalysed by branched-chain amino acid aminotransferase: MKW11_02420.

## Histidine biosynthesis, PRPP => histidine (module M00026, complete in this genome)
Step 1: 5-Phospho-alpha-D-ribose 1-diphosphate <=> 1-(5-Phospho-D-ribosyl)-ATP. 1-(5-Phospho-D-ribosyl)-ATP + Diphosphate <=> ATP + 5-Phospho-alpha-D-ribose 1-diphosphate (R01071, EC 2.4.2.17). Catalysed by ATP phosphoribosyltransferase: hisG (MKW11_05345).
Step 2: 1-(5-Phospho-D-ribosyl)-ATP <=> Phosphoribosyl-AMP. 1-(5-Phospho-D-ribosyl)-ATP + H2O <=> Phosphoribosyl-AMP + Diphosphate (R04035, EC 3.6.1.31). Catalysed by phosphoribosyl-ATP pyrophosphohydrolase: MKW11_02590, MKW11_08415.
Step 3: Phosphoribosyl-AMP <=> 5-(5-Phospho-D-ribosylaminoformimino)-1-(5-phosphoribosyl)-imidazole-4-carboxamide. Phosphoribosyl-AMP + H2O <=> 5-(5-Phospho-D-ribosylaminoformimino)-1-(5-phosphoribosyl)-imidazole-4-carboxamide (R04037, EC 3.5.4.19). Catalysed by phosphoribosyl-AMP cyclohydrolase: hisI (MKW11_10465).
Step 4: 5-(5-Phospho-D-ribosylaminoformimino)-1-(5-phosphoribosyl)-imidazole-4-carboxamide <=> N-(5'-Phospho-D-1'-ribulosylformimino)-5-amino-1-(5''-phospho-D-ribosyl)-4-imidazolecarboxamide (R04640, EC 5.3.1.16). Catalysed by phosphoribosylformimino-5-aminoimidazole carboxamide ribotide isomerase: hisA (MKW11_02580).
Step 5: N-(5'-Phospho-D-1'-ribulosylformimino)-5-amino-1-(5''-phospho-D-ribosyl)-4-imidazolecarboxamide <=> D-erythro-1-(Imidazol-4-yl)glycerol 3-phosphate. N-(5'-Phospho-D-1'-ribulosylformimino)-5-amino-1-(5''-phospho-D-ribosyl)-4-imidazolecarboxamide + L-Glutamine <=> D-erythro-1-(Imidazol-4-yl)glycerol 3-phosphate + 1-(5'-Phosphoribosyl)-5-amino-4-imidazolecarboxamide + L-Glutamate (R04558, EC 4.3.2.10). Catalysed by imidazole glycerol-phosphate synthase subunit HisF: hisF (MKW11_02585); imidazole glycerol-phosphate synthase subunit HisH: hisH (MKW11_02575).
Step 6: D-erythro-1-(Imidazol-4-yl)glycerol 3-phosphate <=> 3-(Imidazol-4-yl)-2-oxopropyl phosphate. D-erythro-1-(Imidazol-4-yl)glycerol 3-phosphate <=> 3-(Imidazol-4-yl)-2-oxopropyl phosphate + H2O (R03457, EC 4.2.1.19). Catalysed by imidazoleglycerol-phosphate dehydratase: hisB (MKW11_02565).
Step 7: 3-(Imidazol-4-yl)-2-oxopropyl phosphate <=> L-Histidinol phosphate. L-Histidinol phosphate + 2-Oxoglutarate <=> 3-(Imidazol-4-yl)-2-oxopropyl phosphate + L-Glutamate (R03243, EC 2.6.1.9). Catalysed by histidinol-phosphate aminotransferase: hisC (MKW11_08735), MKW11_12920, MKW11_14235.
Step 8: L-Histidinol phosphate <=> L-Histidinol. L-Histidinol phosphate + H2O <=> L-Histidinol + Orthophosphate (R03013, EC 3.1.3.15). Catalysed by histidinol-phosphatase: MKW11_00360.
Step 9: L-Histidinol <=> L-Histidinal. L-Histidinol + NAD+ <=> L-Histidinal + NADH + H+ (R03012, EC 1.1.1.23). Catalysed by histidinol dehydrogenase: hisD (MKW11_05350).
Step 10: L-Histidinal <=> L-Histidine. L-Histidinal + H2O + NAD+ <=> L-Histidine + NADH + H+ (R01163, EC 1.1.1.23). Catalysed by histidinol dehydrogenase: hisD.

## Shikimate pathway, phosphoenolpyruvate + erythrose-4P => chorismate (module M00022, complete in this genome)
Step 1: Phosphoenolpyruvate + D-Erythrose 4-phosphate <=> 2-Dehydro-3-deoxy-D-arabino-heptonate 7-phosphate. Phosphoenolpyruvate + D-Erythrose 4-phosphate + H2O <=> 2-Dehydro-3-deoxy-D-arabino-heptonate 7-phosphate + Orthophosphate (R01826, EC 2.5.1.54). Catalysed by 3-deoxy-7-phosphoheptulonate synthase: MKW11_09620.
Step 2: 2-Dehydro-3-deoxy-D-arabino-heptonate 7-phosphate <=> 3-Dehydroquinate. 2-Dehydro-3-deoxy-D-arabino-heptonate 7-phosphate <=> 3-Dehydroquinate + Orthophosphate (R03083, EC 4.2.3.4). Catalysed by shikimate kinase / 3-dehydroquinate synthase: aroB (MKW11_08970).
Step 3: 3-Dehydroquinate <=> 3-Dehydroshikimate. 3-Dehydroquinate <=> 3-Dehydroshikimate + H2O (R03084, EC 4.2.1.10). Catalysed by 3-dehydroquinate dehydratase II: aroQ (MKW11_02350).
Step 4: 3-Dehydroshikimate <=> Shikimate. Shikimate + NADP+ <=> 3-Dehydroshikimate + NADPH + H+ (R02413, EC 1.1.1.25). Catalysed by shikimate dehydrogenase: MKW11_10155.
Step 5: Shikimate <=> Shikimate 3-phosphate. ATP + Shikimate <=> ADP + Shikimate 3-phosphate (R02412, EC 2.7.1.71). Catalysed by shikimate kinase / 3-dehydroquinate synthase: aroB.
Step 6: Shikimate 3-phosphate <=> 5-O-(1-Carboxyvinyl)-3-phosphoshikimate. Phosphoenolpyruvate + Shikimate 3-phosphate <=> Orthophosphate + 5-O-(1-Carboxyvinyl)-3-phosphoshikimate (R03460, EC 2.5.1.19). Catalysed by 3-phosphoshikimate 1-carboxyvinyltransferase: aroA (MKW11_07510).
Step 7: 5-O-(1-Carboxyvinyl)-3-phosphoshikimate <=> Chorismate. 5-O-(1-Carboxyvinyl)-3-phosphoshikimate <=> Chorismate + Orthophosphate (R01714, EC 4.2.3.5). Catalysed by chorismate synthase: aroC (MKW11_10300).

## Tryptophan biosynthesis, chorismate => tryptophan (module M00023, complete in this genome)
Step 1: Chorismate <=> Anthranilate. Chorismate + Ammonia <=> Anthranilate + Pyruvate + H2O (R00985, EC 4.1.3.27). Catalysed by anthranilate synthase component I: trpE (MKW11_14390); anthranilate synthase component II: MKW11_14395. Alternatively: Chorismate + L-Glutamine <=> Anthranilate + Pyruvate + L-Glutamate (R00986, EC 4.1.3.27). Catalysed by anthranilate synthase component I: trpE; anthranilate synthase component II: MKW11_14395.
Step 2: Anthranilate <=> N-(5-Phospho-D-ribosyl)anthranilate. N-(5-Phospho-D-ribosyl)anthranilate + Diphosphate <=> Anthranilate + 5-Phospho-alpha-D-ribose 1-diphosphate (R01073, EC 2.4.2.18). Catalysed by anthranilate phosphoribosyltransferase: trpD (MKW11_14400).
Step 3: N-(5-Phospho-D-ribosyl)anthranilate <=> 1-(2-Carboxyphenylamino)-1-deoxy-D-ribulose 5-phosphate (R03509, EC 5.3.1.24). Catalysed by phosphoribosylanthranilate isomerase: MKW11_14130.
Step 4: 1-(2-Carboxyphenylamino)-1-deoxy-D-ribulose 5-phosphate <=> Indoleglycerol phosphate. 1-(2-Carboxyphenylamino)-1-deoxy-D-ribulose 5-phosphate <=> Indoleglycerol phosphate + CO2 + H2O (R03508, EC 4.1.1.48). Catalysed by indole-3-glycerol phosphate synthase: trpC (MKW11_14405).
Step 5: Indoleglycerol phosphate <=> L-Tryptophan. L-Serine + Indoleglycerol phosphate <=> L-Tryptophan + D-Glyceraldehyde 3-phosphate + H2O (R02722, EC 4.2.1.20). Catalysed by tryptophan synthase alpha chain: trpA (MKW11_06290); tryptophan synthase beta chain: trpB (MKW11_06285).

## Threonine biosynthesis, aspartate => homoserine => threonine (module M00018, complete in this genome)
Step 1: L-Aspartate <=> 4-Phospho-L-aspartate. ATP + L-Aspartate <=> ADP + 4-Phospho-L-aspartate (R00480, EC 2.7.2.4). Catalysed by aspartate kinase: MKW11_00210.
Step 2: 4-Phospho-L-aspartate <=> L-Aspartate 4-semialdehyde. L-Aspartate 4-semialdehyde + Orthophosphate + NADP+ <=> 4-Phospho-L-aspartate + NADPH + H+ (R02291, EC 1.2.1.11). Catalysed by aspartate-semialdehyde dehydrogenase: MKW11_04760.
Step 3: L-Aspartate 4-semialdehyde <=> L-Homoserine. L-Homoserine + NAD+ <=> L-Aspartate 4-semialdehyde + NADH + H+ (R01773, EC 1.1.1.3). Catalysed by homoserine dehydrogenase: MKW11_07825. Alternatively: L-Homoserine + NADP+ <=> L-Aspartate 4-semialdehyde + NADPH + H+ (R01775, EC 1.1.1.3). Catalysed by homoserine dehydrogenase: MKW11_07825.
Step 4: L-Homoserine <=> O-Phospho-L-homoserine. ATP + L-Homoserine <=> ADP + O-Phospho-L-homoserine (R01771, EC 2.7.1.39). Catalysed by homoserine kinase type II: MKW11_00950.
Step 5: O-Phospho-L-homoserine <=> L-Threonine. O-Phospho-L-homoserine + H2O <=> L-Threonine + Orthophosphate (R01466, EC 4.2.3.1). Catalysed by threonine synthase: thrC (MKW11_09730).

## Leucine biosynthesis, 2-oxoisovalerate => 2-oxoisocaproate (module M00432, complete in this genome)
Step 1: 3-Methyl-2-oxobutanoic acid + Acetyl-CoA <=> alpha-Isopropylmalate. alpha-Isopropylmalate + CoA <=> Acetyl-CoA + 3-Methyl-2-oxobutanoic acid + H2O (R01213, EC 2.3.3.13). Catalysed by 2-isopropylmalate synthase: MKW11_09415.
Step 2: alpha-Isopropylmalate <=> (2R,3S)-3-Isopropylmalate. alpha-Isopropylmalate <=> 2-Isopropylmaleate + H2O (R03968, EC 4.2.1.33). Catalysed by 3-isopropylmalate/(R)-2-methylmalate dehydratase large subunit: leuC (MKW11_01030); 3-isopropylmalate/(R)-2-methylmalate dehydratase small subunit: leuD (MKW11_01025). Then: (2R,3S)-3-Isopropylmalate <=> 2-Isopropylmaleate + H2O (R04001, EC 4.2.1.33). Catalysed by 3-isopropylmalate/(R)-2-methylmalate dehydratase large subunit: leuC; 3-isopropylmalate/(R)-2-methylmalate dehydratase small subunit: leuD.
Step 3: (2R,3S)-3-Isopropylmalate => 4-Methyl-2-oxopentanoate. (2R,3S)-3-Isopropylmalate + NAD+ <=> (2S)-2-Isopropyl-3-oxosuccinate + NADH + H+ (R04426, EC 1.1.1.85). Catalysed by 3-isopropylmalate dehydrogenase: leuB (MKW11_01020). Then: 4-Methyl-2-oxopentanoate + CO2 <=> (2S)-2-Isopropyl-3-oxosuccinate (R01652). Non-enzymatic.

## dTDP-L-Rha biosynthesis, Glc-1P => dTDP-L-Rha (module M00793, complete in this genome)
Step 1: D-Glucose 1-phosphate <=> dTDP-glucose. dTTP + D-Glucose 1-phosphate <=> Diphosphate + dTDP-glucose (R02328, EC 2.7.7.24). Catalysed by glucose-1-phosphate thymidylyltransferase: rfbA (MKW11_05585).
Step 2: dTDP-glucose <=> dTDP-4-oxo-6-deoxy-D-glucose. dTDP-glucose <=> dTDP-4-oxo-6-deoxy-D-glucose + H2O (R06513, EC 4.2.1.46). Catalysed by dTDP-glucose 4,6-dehydratase: rfbB (MKW11_05590).
Step 3: dTDP-4-oxo-6-deoxy-D-glucose <=> dTDP-4-dehydro-beta-L-rhamnose (R06514, EC 5.1.3.13). Catalysed by dTDP-4-dehydrorhamnose 3,5-epimerase: rfbC (MKW11_05580).
Step 4: dTDP-4-dehydro-beta-L-rhamnose <=> dTDP-L-rhamnose. dTDP-L-rhamnose + NADP+ <=> dTDP-4-dehydro-beta-L-rhamnose + NADPH + H+ (R02777, EC 1.1.1.133). Catalysed by dTDP-4-dehydrorhamnose reductase: rfbD (MKW11_05575).

## Cysteine biosynthesis, serine => cysteine (module M00021, complete in this genome)
Step 1: L-Serine <=> O-Acetyl-L-serine. L-Serine + Acetyl-CoA <=> O-Acetyl-L-serine + CoA (R00586, EC 2.3.1.30). Catalysed by serine O-acetyltransferase: cysE (MKW11_04040).
Step 2: O-Acetyl-L-serine + Hydrogen sulfide <=> L-Cysteine. O-Acetyl-L-serine + Hydrogen sulfide <=> L-Cysteine + Acetate (R00897, EC 2.5.1.47). Catalysed by cysteine synthase: cysK (MKW11_07080), MKW11_08235.

## Riboflavin biosynthesis, plants and bacteria, GTP => riboflavin/FMN/FAD (module M00125, partly present)
Step 1: GTP <=> 2,5-Diamino-6-(5-phospho-D-ribosylamino)pyrimidin-4(3H)-one. GTP + 4 H2O <=> Formate + 2,5-Diamino-6-(5-phospho-D-ribosylamino)pyrimidin-4(3H)-one + 2 Orthophosphate (R00425, EC 3.5.4.25). Catalysed by 3,4-dihydroxy 2-butanone 4-phosphate synthase / GTP cyclohydrolase II: ribB (MKW11_05270).
Step 2: 2,5-Diamino-6-(5-phospho-D-ribosylamino)pyrimidin-4(3H)-one <=> 5-Amino-6-(5'-phosphoribosylamino)uracil. 2,5-Diamino-6-(5-phospho-D-ribosylamino)pyrimidin-4(3H)-one + H2O <=> 5-Amino-6-(5'-phosphoribosylamino)uracil + Ammonia (R03459, EC 3.5.4.26). Catalysed by diaminohydroxyphosphoribosylaminopyrimidine deaminase / 5-amino-6-(5-phosphoribosylamino)uracil reductase: ribD (MKW11_05260).
Step 3: 5-Amino-6-(5'-phosphoribosylamino)uracil <=> 5-Amino-6-(5'-phospho-D-ribitylamino)uracil. 5-Amino-6-(5'-phospho-D-ribitylamino)uracil + NADP+ <=> 5-Amino-6-(5'-phosphoribosylamino)uracil + NADPH + H+ (R03458, EC 1.1.1.193). Catalysed by diaminohydroxyphosphoribosylaminopyrimidine deaminase / 5-amino-6-(5-phosphoribosylamino)uracil reductase: ribD.
Step 4: 5-Amino-6-(5'-phospho-D-ribitylamino)uracil <=> 5-Amino-6-(1-D-ribitylamino)uracil. Reaction R07280. No gene is listed for this step.
Step 5: New starting compound: D-Ribulose 5-phosphate <=> L-3,4-Dihydroxybutan-2-one 4-phosphate. D-Ribulose 5-phosphate <=> L-3,4-Dihydroxybutan-2-one 4-phosphate + Formate (R07281, EC 4.1.99.12). Catalysed by 3,4-dihydroxy 2-butanone 4-phosphate synthase / GTP cyclohydrolase II: ribB.
Step 6: 5-Amino-6-(1-D-ribitylamino)uracil + L-3,4-Dihydroxybutan-2-one 4-phosphate <=> 6,7-Dimethyl-8-(D-ribityl)lumazine. 5-Amino-6-(1-D-ribitylamino)uracil + L-3,4-Dihydroxybutan-2-one 4-phosphate <=> 6,7-Dimethyl-8-(D-ribityl)lumazine + 2 H2O + Orthophosphate (R04457, EC 2.5.1.78). Catalysed by 6,7-dimethyl-8-ribityllumazine synthase: ribH (MKW11_05275).
Step 7: 6,7-Dimethyl-8-(D-ribityl)lumazine <=> Riboflavin. 2 6,7-Dimethyl-8-(D-ribityl)lumazine <=> Riboflavin + 5-Amino-6-(1-D-ribitylamino)uracil (R00066, EC 2.5.1.9). Catalysed by riboflavin synthase: MKW11_05265.
Step 8: Riboflavin <=> FMN. ATP + Riboflavin <=> ADP + FMN (R00549, EC 2.7.1.26). Catalysed by riboflavin kinase / FMN adenylyltransferase: MKW11_06520.
Step 9: FMN <=> FAD. ATP + FMN <=> Diphosphate + FAD (R00161, EC 2.7.7.2). Catalysed by riboflavin kinase / FMN adenylyltransferase: MKW11_06520.

## C5 isoprenoid biosynthesis, non-mevalonate pathway (module M00096, partly present)
Step 1: D-Glyceraldehyde 3-phosphate + Pyruvate <=> 1-Deoxy-D-xylulose 5-phosphate. Pyruvate + D-Glyceraldehyde 3-phosphate <=> 1-Deoxy-D-xylulose 5-phosphate + CO2 (R05636, EC 2.2.1.7). Catalysed by 1-deoxy-D-xylulose-5-phosphate synthase: dxs (MKW11_01375).
Step 2: 1-Deoxy-D-xylulose 5-phosphate <=> 2-C-Methyl-D-erythritol 4-phosphate. 2-C-Methyl-D-erythritol 4-phosphate + NADP+ <=> 1-Deoxy-D-xylulose 5-phosphate + NADPH + H+ (R05688, EC 1.1.1.267). Catalysed by 1-deoxy-D-xylulose-5-phosphate reductoisomerase: dxr (MKW11_09110).
Step 3: 2-C-Methyl-D-erythritol 4-phosphate <=> 4-(Cytidine 5'-diphospho)-2-C-methyl-D-erythritol. 2-C-Methyl-D-erythritol 4-phosphate + CTP <=> 4-(Cytidine 5'-diphospho)-2-C-methyl-D-erythritol + Diphosphate (R05633, EC 2.7.7.60). Catalysed by 2-C-methyl-D-erythritol 4-phosphate cytidylyltransferase / 2-C-methyl-D-erythritol 2,4-cyclodiphosphate synthase: ispF (MKW11_08565).
Step 4: 4-(Cytidine 5'-diphospho)-2-C-methyl-D-erythritol <=> 2-Phospho-4-(cytidine 5'-diphospho)-2-C-methyl-D-erythritol. 4-(Cytidine 5'-diphospho)-2-C-methyl-D-erythritol + ATP <=> 2-Phospho-4-(cytidine 5'-diphospho)-2-C-methyl-D-erythritol + ADP (R05634, EC 2.7.1.148). Catalysed by 4-diphosphocytidyl-2-C-methyl-D-erythritol kinase: MKW11_08020.
Step 5: 2-Phospho-4-(cytidine 5'-diphospho)-2-C-methyl-D-erythritol <=> 2-C-Methyl-D-erythritol 2,4-cyclodiphosphate. 2-Phospho-4-(cytidine 5'-diphospho)-2-C-methyl-D-erythritol <=> 2-C-Methyl-D-erythritol 2,4-cyclodiphosphate + CMP (R05637, EC 4.6.1.12). Catalysed by 2-C-methyl-D-erythritol 4-phosphate cytidylyltransferase / 2-C-methyl-D-erythritol 2,4-cyclodiphosphate synthase: ispF.
Step 6: 2-C-Methyl-D-erythritol 2,4-cyclodiphosphate <=> 1-Hydroxy-2-methyl-2-butenyl 4-diphosphate. 2-C-Methyl-D-erythritol 2,4-cyclodiphosphate + 2 Reduced ferredoxin <=> 1-Hydroxy-2-methyl-2-butenyl 4-diphosphate + H2O + 2 Oxidized ferredoxin (R08689, EC 1.17.7.1). Catalysed by (E)-4-hydroxy-3-methylbut-2-enyl-diphosphate synthase: ispG (MKW11_00195). Alternatively: 1-Hydroxy-2-methyl-2-butenyl 4-diphosphate + H2O + Oxidized flavodoxin <=> 2-C-Methyl-D-erythritol 2,4-cyclodiphosphate + Reduced flavodoxin (R10859, EC 1.17.7.3). Catalysed by (E)-4-hydroxy-3-methylbut-2-enyl-diphosphate synthase: ispG.
Step 7: 1-Hydroxy-2-methyl-2-butenyl 4-diphosphate <=> Isopentenyl diphosphate. 1-Hydroxy-2-methyl-2-butenyl 4-diphosphate + 2 Reduced ferredoxin + 2 H+ <=> Isopentenyl diphosphate + 2 Oxidized ferredoxin + H2O (R05884, EC 1.17.7.4). Catalysed by 4-hydroxy-3-methylbut-2-en-1-yl diphosphate reductase: ispH (MKW11_00955).
Step 8: Isopentenyl diphosphate <=> Dimethylallyl diphosphate. Reaction R01123. No gene is listed for this step.

## Lysine biosynthesis, DAP aminotransferase pathway, aspartate => lysine (module M00527, partly present)
Step 1: L-Aspartate <=> 4-Phospho-L-aspartate. Reaction R00480 (MKW11_00210), as in step 1 of module M00018.
Step 2: 4-Phospho-L-aspartate <=> L-Aspartate 4-semialdehyde. Reaction R02291 (MKW11_04760), as in step 2 of module M00018.
Step 3: L-Aspartate 4-semialdehyde <=> (2S,4S)-4-Hydroxy-2,3,4,5-tetrahydrodipicolinate. L-Aspartate 4-semialdehyde + Pyruvate <=> (2S,4S)-4-Hydroxy-2,3,4,5-tetrahydrodipicolinate + H2O (R10147, EC 4.3.3.7). Catalysed by 4-hydroxy-tetrahydrodipicolinate synthase: dapA (MKW11_00345), MKW11_11065, MKW11_11105.
Step 4: (2S,4S)-4-Hydroxy-2,3,4,5-tetrahydrodipicolinate <=> 2,3,4,5-Tetrahydrodipicolinate. 2,3,4,5-Tetrahydrodipicolinate + NAD+ + H2O <=> (2S,4S)-4-Hydroxy-2,3,4,5-tetrahydrodipicolinate + NADH + H+ (R04198, EC 1.17.1.8). Catalysed by 4-hydroxy-tetrahydrodipicolinate reductase: dapB (MKW11_04670). Alternatively: 2,3,4,5-Tetrahydrodipicolinate + NADP+ + H2O <=> (2S,4S)-4-Hydroxy-2,3,4,5-tetrahydrodipicolinate + NADPH + H+ (R04199, EC 1.17.1.8). Catalysed by 4-hydroxy-tetrahydrodipicolinate reductase: dapB.
Step 5: 2,3,4,5-Tetrahydrodipicolinate <=> LL-2,6-Diaminoheptanedioate. Reaction R07613. No gene is listed for this step.
Step 6: LL-2,6-Diaminoheptanedioate <=> meso-2,6-Diaminoheptanedioate (R02735, EC 5.1.1.7). Catalysed by diaminopimelate epimerase: dapF (MKW11_02835).
Step 7: meso-2,6-Diaminoheptanedioate <=> L-Lysine. meso-2,6-Diaminoheptanedioate <=> L-Lysine + CO2 (R00451, EC 4.1.1.20). Catalysed by diaminopimelate decarboxylase: lysA (MKW11_10070).

## Heme biosynthesis, plants and bacteria, glutamate => heme (module M00121, partly present)
Step 1: L-Glutamate <=> L-Glutamyl-tRNA(Glu). tRNA(Glu) + L-Glutamate + ATP <=> L-Glutamyl-tRNA(Glu) + Diphosphate + AMP (R05578, EC 6.1.1.17). Catalysed by glutamyl-tRNA synthetase: gltX (MKW11_06660), gltX (MKW11_08875).
Step 2: L-Glutamyl-tRNA(Glu) <=> (S)-4-Amino-5-oxopentanoate. Reaction R04109. No gene is listed for this step.
Step 3: (S)-4-Amino-5-oxopentanoate <=> 5-Aminolevulinate. Reaction R02272. No gene is listed for this step.
Step 4: 5-Aminolevulinate <=> Porphobilinogen. 2 5-Aminolevulinate <=> Porphobilinogen + 2 H2O (R00036, EC 4.2.1.24). Catalysed by porphobilinogen synthase: hemB (MKW11_14510).
Step 5: Porphobilinogen <=> Hydroxymethylbilane. 4 Porphobilinogen + H2O <=> Hydroxymethylbilane + 4 Ammonia (R00084, EC 2.5.1.61). Catalysed by hydroxymethylbilane synthase: hemC (MKW11_09795).
Step 6: Hydroxymethylbilane <=> Uroporphyrinogen III. Hydroxymethylbilane <=> Uroporphyrinogen III + H2O (R03165, EC 4.2.1.75). Catalysed by uroporphyrinogen-III synthase: MKW11_09800.
Step 7: Uroporphyrinogen III <=> Coproporphyrinogen III. Uroporphyrinogen III <=> Coproporphyrinogen III + 4 CO2 (R03197, EC 4.1.1.37). Catalysed by uroporphyrinogen decarboxylase: hemE (MKW11_05500).
Step 8: Coproporphyrinogen III <=> Protoporphyrinogen IX. Coproporphyrinogen III + Oxygen <=> Protoporphyrinogen IX + 2 CO2 + 2 H2O (R03220, EC 1.3.3.3). Catalysed by coproporphyrinogen III oxidase: hemF (MKW11_09845).
Step 9: Protoporphyrinogen IX => Protoporphyrin. Protoporphyrinogen IX + 3 Acceptor <=> Protoporphyrin + 3 Reduced acceptor (R12605, EC 1.3.99.-). Catalysed by protoporphyrinogen IX oxidase: hemJ (MKW11_05490).
Step 10: Protoporphyrin <=> Heme. Protoporphyrin + Fe2+ <=> Heme + 2 H+ (R00310, EC 4.98.1.1). Catalysed by protoporphyrin/coproporphyrin ferrochelatase: hemH (MKW11_04740).

## Siroheme biosynthesis, glutamyl-tRNA => siroheme (module M00846, partly present)
Step 1: L-Glutamyl-tRNA(Glu) <=> (S)-4-Amino-5-oxopentanoate. Reaction R04109. No gene is listed for this step.
Step 2: (S)-4-Amino-5-oxopentanoate <=> 5-Aminolevulinate. Reaction R02272. No gene is listed for this step.
Step 3: 5-Aminolevulinate <=> Porphobilinogen. Reaction R00036 (hemB), as in step 4 of module M00121.
Step 4: Porphobilinogen <=> Hydroxymethylbilane. Reaction R00084 (hemC), as in step 5 of module M00121.
Step 5: Hydroxymethylbilane <=> Uroporphyrinogen III. Reaction R03165 (MKW11_09800), as in step 6 of module M00121.
Step 6: Uroporphyrinogen III <=> Precorrin 2. 2 S-Adenosyl-L-methionine + Uroporphyrinogen III <=> 2 S-Adenosyl-L-homocysteine + Precorrin 2 (R03194, EC 2.1.1.107). Catalysed by uroporphyrin-III C-methyltransferase / precorrin-2 dehydrogenase / sirohydrochlorin ferrochelatase: cysG (MKW11_10700).
Step 7: Precorrin 2 <=> Sirohydrochlorin. Precorrin 2 + NAD+ <=> Sirohydrochlorin + NADH + H+ (R03947, EC 1.3.1.76). Catalysed by uroporphyrin-III C-methyltransferase / precorrin-2 dehydrogenase / sirohydrochlorin ferrochelatase: cysG.
Step 8: Sirohydrochlorin <=> Siroheme. Siroheme + 2 H+ <=> Fe2+ + Sirohydrochlorin (R02864, EC 4.99.1.4). Catalysed by uroporphyrin-III C-methyltransferase / precorrin-2 dehydrogenase / sirohydrochlorin ferrochelatase: cysG.

## Ubiquinone biosynthesis, prokaryotes, chorismate (+ polyprenyl-PP) => ubiquinol (module M00117, partly present)
Step 1: Chorismate <=> 4-Hydroxybenzoate. Reaction R01302. No gene is listed for this step.
Step 2: 4-Hydroxybenzoate + all-trans-Polyprenyl diphosphate <=> 4-Hydroxy-3-polyprenylbenzoate. all-trans-Polyprenyl diphosphate + 4-Hydroxybenzoate <=> 4-Hydroxy-3-polyprenylbenzoate + Diphosphate (R05000, EC 2.5.1.39). Catalysed by 4-hydroxybenzoate polyprenyltransferase: ubiA (MKW11_10230).
Step 3: 4-Hydroxy-3-polyprenylbenzoate <=> 2-Polyprenylphenol. Reaction R04985. No gene is listed for this step.
Step 4: 2-Polyprenylphenol <=> 2-Polyprenyl-6-hydroxyphenol. Reaction R08768. No gene is listed for this step.
Step 5: 2-Polyprenyl-6-hydroxyphenol <=> 2-Polyprenyl-6-methoxyphenol. 2-Polyprenyl-6-hydroxyphenol + S-Adenosyl-L-methionine <=> 2-Polyprenyl-6-methoxyphenol + S-Adenosyl-L-homocysteine (R08769, EC 2.1.1.222). Catalysed by 2-polyprenyl-6-hydroxyphenyl methylase / 3-demethylubiquinone-9 3-methyltransferase: ubiG (MKW11_00215).
Step 6: 2-Polyprenyl-6-methoxyphenol <=> 2-Methoxy-6-all-trans-polyprenyl-1,4-benzoquinol. 2-Polyprenyl-6-methoxyphenol + Oxygen <=> 2-Methoxy-6-all-trans-polyprenyl-1,4-benzoquinol + H2O (R12658, EC 1.14.13.-). Catalysed by 2-octaprenyl-6-methoxyphenol hydroxylase: MKW11_04035.
Step 7: 2-Methoxy-6-all-trans-polyprenyl-1,4-benzoquinol <=> 5-Methoxy-2-methyl-3-(all-trans-polyprenyl)benzene-1,4-diol. S-Adenosyl-L-methionine + 2-Methoxy-6-all-trans-polyprenyl-1,4-benzoquinol <=> S-Adenosyl-L-homocysteine + 5-Methoxy-2-methyl-3-(all-trans-polyprenyl)benzene-1,4-diol (R09737, EC 2.1.1.201). Catalysed by demethylmenaquinone methyltransferase / 2-methoxy-6-polyprenyl-1,4-benzoquinol methylase: MKW11_15230.
Step 8: 5-Methoxy-2-methyl-3-(all-trans-polyprenyl)benzene-1,4-diol <=> 3-Demethylubiquinol. Reaction R12067. No gene is listed for this step.
Step 9: 3-Demethylubiquinol <=> Ubiquinol. S-Adenosyl-L-methionine + 3-Demethylubiquinol <=> S-Adenosyl-L-homocysteine + Ubiquinol (R12657, EC 2.1.1.64). Catalysed by 2-polyprenyl-6-hydroxyphenyl methylase / 3-demethylubiquinone-9 3-methyltransferase: ubiG.

## Ornithine-ammonia cycle (module M00978, partly present)
Step 1: Ammonia <=> L-Glutamine. ATP + L-Glutamate + Ammonia <=> ADP + Orthophosphate + L-Glutamine (R00253, EC 6.3.1.2). Catalysed by glutamine synthetase: glnA (MKW11_05920).
Step 2: L-Glutamine <=> Carbamoyl phosphate. 2 ATP + L-Glutamine + HCO3- + H2O <=> 2 ADP + Orthophosphate + L-Glutamate + Carbamoyl phosphate (R00575, EC 6.3.5.5). Catalysed by carbamoyl-phosphate synthase large subunit: carB (MKW11_01750); carbamoyl-phosphate synthase small subunit: carA (MKW11_01745).
Step 3: Carbamoyl phosphate <=> L-Citrulline. Carbamoyl phosphate + L-Ornithine <=> Orthophosphate + L-Citrulline (R01398, EC 2.1.3.3). Catalysed by ornithine carbamoyltransferase: argF (MKW11_06475).
Step 4: L-Citrulline <=> N-(L-Arginino)succinate. ATP + L-Citrulline + L-Aspartate <=> AMP + Diphosphate + N-(L-Arginino)succinate (R01954, EC 6.3.4.5). Catalysed by argininosuccinate synthase: MKW11_01405.
Step 5: N-(L-Arginino)succinate <=> L-Arginine. N-(L-Arginino)succinate <=> Fumarate + L-Arginine (R01086, EC 4.3.2.1). Catalysed by argininosuccinate lyase: argH (MKW11_10130).
Step 6: L-Arginine <=> CO2 + Ammonia. Reaction R13308. No gene is listed for this step.

## Trehalose biosynthesis, D-glucose-1P => trehalose (module M00565, partly present)
Step 1: D-Glucose 1-phosphate <=> ADP-glucose. Reaction R00948. No gene is listed for this step.
Step 2: ADP-glucose <=> Amylose. ADP-glucose + Amylose <=> ADP + Amylose (R02421, EC 2.4.1.21). Catalysed by starch synthase: glgA (MKW11_07155).
Step 3: Amylose <=> Starch (R02110, EC 2.4.1.18). Catalysed by 1,4-alpha-glucan branching enzyme: glgB (MKW11_07150).
Step 4: Starch <=> Maltodextrin. Starch + n H2O <=> (n+1) Maltodextrin (R11261, EC 3.2.1.68). Catalysed by isoamylase: glgX (MKW11_07160).
Step 5: Maltodextrin <=> 1-alpha-D-[(1->4)-alpha-D-Glucosyl](n-1)-alpha-D-glucopyranoside. Reaction R01824. No gene is listed for this step.
Step 6: 1-alpha-D-[(1->4)-alpha-D-Glucosyl](n-1)-alpha-D-glucopyranoside <=> alpha,alpha-Trehalose. 1-alpha-D-[(1->4)-alpha-D-Glucosyl](n-1)-alpha-D-glucopyranoside + H2O <=> alpha,alpha-Trehalose + Maltodextrin (R11256, EC 3.2.1.141). Catalysed by maltooligosyltrehalose trehalohydrolase: treZ (MKW11_07145).

## Phenylalanine biosynthesis, chorismate => phenylpyruvate => phenylalanine (module M00024, partly present)
Step 1: Chorismate <=> Prephenate (R01715, EC 5.4.99.5). Catalysed by chorismate mutase: MKW11_10365.
Step 2: Prephenate <=> Phenylpyruvate. Prephenate <=> Phenylpyruvate + H2O + CO2 (R01373, EC 4.2.1.51). Catalysed by prephenate dehydratase: MKW11_00350.
Step 3: Phenylpyruvate <=> L-Phenylalanine. L-Phenylalanine + 2-Oxoglutarate <=> Phenylpyruvate + L-Glutamate (R00694, EC 2.6.1.1, 2.6.1.9). Catalysed by aspartate aminotransferase: MKW11_01010, MKW11_01015, MKW11_03455; histidinol-phosphate aminotransferase: hisC, MKW11_12920, MKW11_14235.

## C10-C20 isoprenoid biosynthesis, bacteria (module M00364, partly present)
Step 1: Dimethylallyl diphosphate + Isopentenyl diphosphate <=> Geranyl diphosphate. Dimethylallyl diphosphate + Isopentenyl diphosphate <=> Diphosphate + Geranyl diphosphate (R01658, EC 2.5.1.1). Catalysed by farnesyl diphosphate synthase: MKW11_01370.
Step 2: Geranyl diphosphate + Isopentenyl diphosphate <=> trans,trans-Farnesyl diphosphate. Geranyl diphosphate + Isopentenyl diphosphate <=> Diphosphate + trans,trans-Farnesyl diphosphate (R02003, EC 2.5.1.10). Catalysed by farnesyl diphosphate synthase: MKW11_01370.
Step 3: trans,trans-Farnesyl diphosphate + Isopentenyl diphosphate <=> Geranylgeranyl diphosphate. Reaction R02061. No gene is listed for this step.

## Further reactions
- (5S,6S)-6-Amino-5-hydroxycyclohexa-1,3-diene-1-carboxylate <=> (1R,6S)-6-Amino-5-oxocyclohex-2-ene-1-carboxylate (R09707, EC 5.3.3.17). Catalysed by trans-2,3-dihydro-3-hydroxyanthranilate isomerase: MKW11_02935.
- 2-Phosphoglycolate <=> Glycolate. 2-Phosphoglycolate + H2O <=> Glycolate + Orthophosphate (R01334, EC 3.1.3.18). Catalysed by phosphoglycolate phosphatase: MKW11_07660.
- Hydrogen peroxide <=> Oxygen. 2 Hydrogen peroxide <=> Oxygen + 2 H2O (R00009, EC 1.11.1.6). Catalysed by catalase: MKW11_05795, MKW11_06135, MKW11_11920.
- Glycine <=> L-Serine. 5,10-Methylenetetrahydrofolate + Glycine + H2O <=> Tetrahydrofolate + L-Serine (R00945, EC 2.1.2.1). Catalysed by glycine hydroxymethyltransferase: MKW11_14520.
- Hydroxypyruvate <=> D-Glycerate. D-Glycerate + NAD+ <=> Hydroxypyruvate + NADH + H+ (R01388, EC 1.1.1.81). Catalysed by glyoxylate/hydroxypyruvate reductase: MKW11_12880.
- Hydroxypyruvate <=> D-Glycerate. D-Glycerate + NADP+ <=> Hydroxypyruvate + NADPH + H+ (R01392, EC 1.1.1.79, 1.1.1.81). Catalysed by glyoxylate/hydroxypyruvate reductase: MKW11_12880.
- Glycine <=> Ammonia. Glycine + Tetrahydrofolate + NAD+ <=> 5,10-Methylenetetrahydrofolate + Ammonia + CO2 + NADH + H+ (R01221, EC 1.4.1.27). Catalysed by glycine cleavage system P protein (glycine dehydrogenase): gcvP (MKW11_05890); dihydrolipoyl dehydrogenase: lpdA (MKW11_14425); glycine cleavage system T protein (aminomethyltransferase): gcvT (MKW11_05880); glycine cleavage system H protein: gcvH (MKW11_05885).
- Demethylmenaquinol <=> Menaquinol. Demethylmenaquinol + S-Adenosyl-L-methionine <=> Menaquinol + S-Adenosyl-L-homocysteine (R09736, EC 2.1.1.163). Catalysed by demethylmenaquinone methyltransferase / 2-methoxy-6-polyprenyl-1,4-benzoquinol methylase: MKW11_15230.
- D-Fructose 6-phosphate <=> D-Mannose 6-phosphate. D-Mannose 6-phosphate <=> D-Fructose 6-phosphate (R00772, EC 5.3.1.8). Catalysed by mannose-1-phosphate guanylyltransferase / mannose-6-phosphate isomerase: MKW11_02415.
- D-Mannose 6-phosphate <=> D-Mannose 1-phosphate (R01818, EC 5.4.2.8). Catalysed by phosphomannomutase: MKW11_00250.
- D-Mannose 1-phosphate <=> GDP-mannose. GTP + D-Mannose 1-phosphate <=> Diphosphate + GDP-mannose (R00885, EC 2.7.7.13). Catalysed by mannose-1-phosphate guanylyltransferase / mannose-6-phosphate isomerase: MKW11_02415.
- L-Galactose <=> L-Galactono-1,4-lactone. L-Galactose + NAD+ <=> L-Galactono-1,4-lactone + NADH + H+ (R07675, EC 1.1.1.122). Catalysed by D-threo-aldose 1-dehydrogenase: MKW11_13820.
- Glycine <=> 5-Aminolevulinate. Succinyl-CoA + Glycine <=> 5-Aminolevulinate + CoA + CO2 (R00830, EC 2.3.1.37). Catalysed by 5-aminolevulinate synthase: hemA (MKW11_08390).
- Anthraniloyl-CoA <=> 2-Methylquinolin-4-ol. Anthraniloyl-CoA + 2 Malonyl-CoA <=> 2-Methylquinolin-4-ol + 3 CO2 + 3 CoA (R12049, EC 2.3.1.-). Catalysed by acyl carrier protein: MKW11_10655.
- Indoleglycerol phosphate <=> Indole. Indoleglycerol phosphate <=> Indole + D-Glyceraldehyde 3-phosphate (R02340, EC 4.2.1.20). Catalysed by tryptophan synthase alpha chain: trpA; tryptophan synthase beta chain: trpB.
- L-Methionine <=> S-Adenosyl-L-methionine. Orthophosphate + Diphosphate + S-Adenosyl-L-methionine <=> ATP + L-Methionine + H2O (R00177, EC 2.5.1.6). Catalysed by S-adenosylmethionine synthetase: metK (MKW11_04680).
- L-Tryptophan <=> Tryptamine. L-Tryptophan <=> Tryptamine + CO2 (R00685, EC 4.1.1.105, 4.1.1.28). Catalysed by aromatic-L-amino-acid/L-tryptophan decarboxylase: MKW11_00295.
- Acetyl-CoA + Oxaloacetate <=> Citrate. Citrate + CoA <=> Acetyl-CoA + H2O + Oxaloacetate (R00351, EC 2.3.3.1). Catalysed by citrate synthase: MKW11_10350.
- Citrate <=> cis-Aconitate. Citrate <=> cis-Aconitate + H2O (R01325, EC 4.2.1.3). Catalysed by aconitate hydratase: acnA (MKW11_03515).
- cis-Aconitate <=> Isocitrate. Isocitrate <=> cis-Aconitate + H2O (R01900, EC 4.2.1.3). Catalysed by aconitate hydratase: acnA.
- L-Arogenate <=> L-Tyrosine. L-Arogenate + NAD+ <=> L-Tyrosine + CO2 + NADH + H+ (R00732, EC 1.3.1.43). Catalysed by cyclohexadieny/prephenate dehydrogenase: MKW11_14210.
- L-Arogenate <=> L-Phenylalanine. L-Arogenate <=> L-Phenylalanine + H2O + CO2 (R00691, EC 4.2.1.51). Catalysed by prephenate dehydratase: MKW11_00350.
- L-Glutamate + L-Cysteine => gamma-L-Glutamyl-L-cysteine. ATP + L-Glutamate + L-Cysteine <=> ADP + Orthophosphate + gamma-L-Glutamyl-L-cysteine (R00894, EC 6.3.2.2). Catalysed by glutamate---cysteine ligase: MKW11_10240.
- trans,trans-Farnesyl diphosphate <=> di-trans,poly-cis-Undecaprenyl diphosphate. trans,trans-Farnesyl diphosphate + 8 Isopentenyl diphosphate <=> di-trans,poly-cis-Undecaprenyl diphosphate + 8 Diphosphate (R06447, EC 2.5.1.31). Catalysed by undecaprenyl diphosphate synthase: uppS (MKW11_09100).
- trans,trans-Farnesyl diphosphate <=> all-trans-Octaprenyl diphosphate. trans,trans-Farnesyl diphosphate + 5 Isopentenyl diphosphate <=> all-trans-Octaprenyl diphosphate + 5 Diphosphate (R09248, EC 2.5.1.90). Catalysed by octaprenyl-diphosphate synthase: MKW11_10330.
- Acyl-carrier protein + Malonyl-CoA <=> Malonyl-[acyl-carrier protein]. Malonyl-CoA + Acyl-carrier protein <=> CoA + Malonyl-[acyl-carrier protein] (R01626, EC 2.3.1.39). Catalysed by [acyl-carrier-protein] S-malonyltransferase: fabD (MKW11_10565).
